A KEGG organism pathway
Organism: Gordonia sp. 135 (Prokaryotes > Bacteria > Actinomycetota > Gordonia)
Genes are placed on KEGG's reference pathway by orthology. The organism may not use every step.
Only part of this genome's gene assignments is listed here.

## Genes
- GKZ92_19540: NADP-dependent isocitrate dehydrogenase [K00031; EC 1.1.1.42]
- GKZ92_04485: acyl-CoA oxidase [K00232; EC 1.3.3.6]
- GKZ92_20890: FAD-binding protein [K00803; EC 2.5.1.26]
- GKZ92_00835: hydroxymethylglutaryl-CoA lyase [K01640; EC 4.1.3.4]
- GKZ92_09885: hydroxymethylglutaryl-CoA lyase [K01640; EC 4.1.3.4]
- GKZ92_12810: CoA transferase [K01796; EC 5.1.99.4]
- GKZ92_15245: CoA transferase [K01796; EC 5.1.99.4]
- GKZ92_18095: CoA transferase [K01796; EC 5.1.99.4]
- GKZ92_01630: AMP-binding protein [K01897; EC 6.2.1.3]
- GKZ92_06550: AMP-binding protein [K01897; EC 6.2.1.3]
- GKZ92_06565: AMP-binding protein [K01897; EC 6.2.1.3]
- GKZ92_07170: AMP-binding protein [K01897; EC 6.2.1.3]
- GKZ92_09265: AMP-binding protein [K01897; EC 6.2.1.3]
- GKZ92_14625: AMP-binding protein [K01897; EC 6.2.1.3]
- GKZ92_20475: AMP-binding protein [K01897; EC 6.2.1.3]
- nudC (GKZ92_17115): NAD(+) diphosphatase [K03426; EC 3.6.1.22]
- GKZ92_21875: catalase [K03781; EC 1.11.1.6]
- GKZ92_01030: superoxide dismutase [K04564; EC 1.15.1.1]
- GKZ92_02865: superoxide dismutase family protein [K04565; EC 1.15.1.1]

This pathway is Peroxisome - Gordonia sp. 135.
KEGG pathway god04146
Class: Cellular Processes > Transport and catabolism
